E2M01 (sirno/niche_expansion_data): Membrane Lipid Metabolism
Organism: an organism or community that the file does not name
63 reactions and 31 genes.
The model file names no subsystems; reactions are grouped by the subsystem or pathway that their identifiers have in BiGG, VMH, KEGG or MetaCyc, so a group may be only a fragment of its pathway.

- Butanoyl-CoA + FAD <=> Crotonoyl-CoA + FADH2 in the cytosol. Acyl-CoA dehydrogenase (butanoyl-CoA) (EC 1.3.99.3), encoded by SEED_fig_6666666_289267_peg_1291 or SEED_fig_6666666_289267_peg_418.
- (S)-3-Hydroxybutanoyl-CoA <=> Crotonoyl-CoA + H2O in the cytosol. 3-hydroxyacyl-CoA dehydratase (3-hydroxybutanoyl-CoA) (EC 4.2.1.55), encoded by SEED_fig_6666666_289267_peg_2063 or SEED_fig_6666666_289267_peg_687.
- FAD + Hexanoyl-CoA (n-C6:0CoA) <=> FADH2 + Trans-Hex-2-enoyl-CoA in the cytosol. Acyl-CoA dehydrogenase (hexanoyl-CoA) (EC 1.3.99.3), encoded by SEED_fig_6666666_289267_peg_1291 or SEED_fig_6666666_289267_peg_418.
- (S)-3-Hydroxyhexanoyl-CoA <=> H2O + Trans-Hex-2-enoyl-CoA in the cytosol. 3-hydroxyacyl-CoA dehydratase (3-hydroxyhexanoyl-CoA) (EC 4.2.1.74), encoded by SEED_fig_6666666_289267_peg_2063 or SEED_fig_6666666_289267_peg_687.
- FAD + Octanoyl-CoA (n-C8:0CoA) <=> FADH2 + Trans-Oct-2-enoyl-CoA in the cytosol. Acyl-CoA dehydrogenase (octanoyl-CoA) (EC 1.3.99.3), encoded by SEED_fig_6666666_289267_peg_1291 or SEED_fig_6666666_289267_peg_418.
- (S)-3-Hydroxyoctanoyl-CoA <=> H2O + Trans-Oct-2-enoyl-CoA in the cytosol. 3-hydroxyacyl-CoA dehydratase (3-hydroxyoctanoyl-CoA) (EC 4.2.1.74), encoded by SEED_fig_6666666_289267_peg_2063 or SEED_fig_6666666_289267_peg_687.
- Dodecanoyl-CoA (n-C12:0CoA) + FAD => Trans-Dodec-2-enoyl-CoA + FADH2 in the cytosol. Acyl-CoA dehydrogenase (dodecanoyl-CoA) (EC 1.3.99.3), encoded by SEED_fig_6666666_289267_peg_1291 or SEED_fig_6666666_289267_peg_418.
- (S)-3-Hydroxydodecanoyl-CoA <=> Trans-Dodec-2-enoyl-CoA + H2O in the cytosol. 3-hydroxyacyl-CoA dehydratase (3-hydroxydodecanoyl-CoA) (EC 4.2.1.74), encoded by SEED_fig_6666666_289267_peg_2063 or SEED_fig_6666666_289267_peg_687.
- FAD + Tetradecanoyl-CoA (n-C14:0CoA) <=> FADH2 + Trans-Tetradec-2-enoyl-CoA in the cytosol. Acyl-CoA dehydrogenase (tetradecanoyl-CoA) (EC 1.3.99.3), encoded by SEED_fig_6666666_289267_peg_1291 or SEED_fig_6666666_289267_peg_418.
- Tetradecenoyl-CoA (n-C14:1CoA) <=> Trans-Tetradec-2-enoyl-CoA in the cytosol. 3-cis-2-trans-enoyl-CoA isomerase (EC 5.3.3.8), encoded by SEED_fig_6666666_289267_peg_1712 or SEED_fig_6666666_289267_peg_687.
- (S)-3-Hydroxytetradecanoyl-CoA <=> H2O + Trans-Tetradec-2-enoyl-CoA in the cytosol. 3-hydroxyacyl-CoA dehydratase (3-hydroxytetradecanoyl-CoA) (EC 4.2.1.74), encoded by SEED_fig_6666666_289267_peg_2063 or SEED_fig_6666666_289267_peg_687.
- FAD + Stearoyl-CoA (n-C18:0CoA) <=> FADH2 + Trans-Octadec-2-enoyl-CoA in the cytosol. Acyl-CoA dehydrogenase (octadecanoyl-CoA), encoded by SEED_fig_6666666_289267_peg_1291 or SEED_fig_6666666_289267_peg_418.
- Octadecenoyl-CoA (n-C18:1CoA) <=> Trans-Octadec-2-enoyl-CoA in the cytosol. 3-cis-2-trans-enoyl-CoA isomerase (EC 5.3.3.8), encoded by SEED_fig_6666666_289267_peg_1712 or SEED_fig_6666666_289267_peg_687.
- (S)-3-Hydroxyoctadecanoyl-CoA <=> H2O + Trans-Octadec-2-enoyl-CoA in the cytosol. 3-hydroxyacyl-CoA dehydratase (3-hydroxyoctadecanoyl-CoA) (EC 4.2.1.134), encoded by SEED_fig_6666666_289267_peg_2063 or SEED_fig_6666666_289267_peg_687.
- Hexadecenoyl-CoA (n-C16:1CoA) <=> Trans-Hexadec-2-enoyl-CoA in the cytosol. 3-cis-2-trans-enoyl-CoA isomerase (EC 5.3.3.8), encoded by SEED_fig_6666666_289267_peg_1712 or SEED_fig_6666666_289267_peg_687.
- FAD + Palmitoyl-CoA (n-C16:0CoA) <=> FADH2 + Trans-Hexadec-2-enoyl-CoA in the cytosol. Acyl-CoA dehydrogenase (hexadecanoyl-CoA) (EC 1.3.99.3), encoded by SEED_fig_6666666_289267_peg_1291 or SEED_fig_6666666_289267_peg_418.
- (S)-3-Hydroxyhexadecanoyl-CoA <=> H2O + Trans-Hexadec-2-enoyl-CoA in the cytosol. 3-hydroxyacyl-CoA dehydratase (3-hydroxyhexadecanoyl-CoA) (EC 4.2.1.74), encoded by SEED_fig_6666666_289267_peg_2063 or SEED_fig_6666666_289267_peg_687.
- 2 Acetyl-CoA <=> Acetoacetyl-CoA + CoA in the cytosol. Acetyl-CoA C-acetyltransferase (EC 2.3.1.9), encoded by SEED_fig_6666666_289267_peg_2064 or SEED_fig_6666666_289267_peg_686.
- Acetoacetyl-CoA + H+ + NADH <=> (S)-3-Hydroxybutanoyl-CoA + NAD+ in the cytosol. 3-hydroxyacyl-CoA dehydrogenase (acetoacetyl-CoA) (EC 1.1.1.35), encoded by SEED_fig_6666666_289267_peg_2063 or SEED_fig_6666666_289267_peg_687.
- (S)-3-Hydroxybutanoyl-CoA + NAD+ => Acetoacetyl-CoA + H+ + NADH in the cytosol. 3-hydroxyacyl-CoA dehydrogenase (acetoacetyl-CoA) (EC 1.1.1.35), encoded by SEED_fig_6666666_289267_peg_1712 or SEED_fig_6666666_289267_peg_2063 or SEED_fig_6666666_289267_peg_687.
- Acetoacetyl-CoA + CoA => 2 Acetyl-CoA in the cytosol. 3-ketoacyl-CoA thiolase (EC 2.3.1.9), encoded by SEED_fig_6666666_289267_peg_2064 or SEED_fig_6666666_289267_peg_686.
- Acetyl-CoA + Butanoyl-CoA <=> 3-Oxohexanoyl-CoA + CoA in the cytosol. Acetyl-CoA C-acyltransferase (butanoyl-CoA) (r) (EC 2.3.1.9), encoded by SEED_fig_6666666_289267_peg_2064 or SEED_fig_6666666_289267_peg_686.
- 3-Oxohexanoyl-CoA + H+ + NADH <=> (S)-3-Hydroxyhexanoyl-CoA + NAD+ in the cytosol. 3-hydroxyacyl-CoA dehydrogenase (3-oxohexanoyl-CoA) (EC 1.1.1.35), encoded by SEED_fig_6666666_289267_peg_2063 or SEED_fig_6666666_289267_peg_687.
- (S)-3-Hydroxyhexanoyl-CoA + NAD+ => 3-Oxohexanoyl-CoA + H+ + NADH in the cytosol. 3-hydroxyacyl-CoA dehydrogenase (3-oxohexanoyl-CoA) (EC 1.1.1.35), encoded by SEED_fig_6666666_289267_peg_1712 or SEED_fig_6666666_289267_peg_2063 or SEED_fig_6666666_289267_peg_687.
- Acetyl-CoA + Hexanoyl-CoA (n-C6:0CoA) <=> 3-Oxooctanoyl-CoA + CoA in the cytosol. Acetyl-CoA C-acyltransferase (hexanoyl-CoA) (r) (EC 2.3.1.9), encoded by SEED_fig_6666666_289267_peg_2064 or SEED_fig_6666666_289267_peg_686.
- 3-Oxooctanoyl-CoA + H+ + NADH <=> (S)-3-Hydroxyoctanoyl-CoA + NAD+ in the cytosol. 3-hydroxyacyl-CoA dehydrogenase (3-oxooctanoyl-CoA) (EC 1.1.1.35), encoded by SEED_fig_6666666_289267_peg_2063 or SEED_fig_6666666_289267_peg_687.
- (S)-3-Hydroxyoctanoyl-CoA + NAD+ => 3-Oxooctanoyl-CoA + H+ + NADH in the cytosol. 3-hydroxyacyl-CoA dehydrogenase (3-oxooctanoyl-CoA) (EC 1.1.1.35), encoded by SEED_fig_6666666_289267_peg_1712 or SEED_fig_6666666_289267_peg_2063 or SEED_fig_6666666_289267_peg_687.
- Acetyl-CoA + Octanoyl-CoA (n-C8:0CoA) <=> 3-Oxodecanoyl-CoA + CoA in the cytosol. Acetyl-CoA C-acyltransferase (octanoyl-CoA) (r) (EC 2.3.1.9), encoded by SEED_fig_6666666_289267_peg_2064 or SEED_fig_6666666_289267_peg_686.
- 3-Oxodecanoyl-CoA + H+ + NADH <=> (S)-3-Hydroxydecanoyl-CoA + NAD+ in the cytosol. 3-hydroxyacyl-CoA dehydrogenase (3-oxodecanoyl-CoA) (EC 1.1.1.35), encoded by SEED_fig_6666666_289267_peg_2063 or SEED_fig_6666666_289267_peg_687.
- (S)-3-Hydroxydecanoyl-CoA <=> Trans-Dec-2-enoyl-CoA + H2O in the cytosol. 3-hydroxyacyl-CoA dehydratase (3-hydroxydecanoyl-CoA) (EC 4.2.1.74), encoded by SEED_fig_6666666_289267_peg_2063 or SEED_fig_6666666_289267_peg_687.
- Decanoyl-CoA (n-C10:0CoA) + FAD <=> Trans-Dec-2-enoyl-CoA + FADH2 in the cytosol. Acyl-CoA dehydrogenase (decanoyl-CoA) (EC 1.3.99.3), encoded by SEED_fig_6666666_289267_peg_1291 or SEED_fig_6666666_289267_peg_418.
- (S)-3-Hydroxydecanoyl-CoA + NAD+ => 3-Oxodecanoyl-CoA + H+ + NADH in the cytosol. 3-hydroxyacyl-CoA dehydrogenase (3-oxodecanoyl-CoA) (EC 1.1.1.35), encoded by SEED_fig_6666666_289267_peg_1712 or SEED_fig_6666666_289267_peg_2063 or SEED_fig_6666666_289267_peg_687.
- Acetyl-CoA + Dodecanoyl-CoA (n-C12:0CoA) <=> 3-Oxotetradecanoyl-CoA + CoA in the cytosol. Acetyl-CoA C-acyltransferase (dodecanoyl-CoA) (r) (EC 2.3.1.9), encoded by SEED_fig_6666666_289267_peg_2064 or SEED_fig_6666666_289267_peg_686.
- 3-Oxotetradecanoyl-CoA + H+ + NADH <=> (S)-3-Hydroxytetradecanoyl-CoA + NAD+ in the cytosol. 3-hydroxyacyl-CoA dehydrogenase (3-oxotetradecanoyl-CoA) (EC 1.1.1.35), encoded by SEED_fig_6666666_289267_peg_2063 or SEED_fig_6666666_289267_peg_687.
- (S)-3-Hydroxytetradecanoyl-CoA + NAD+ => 3-Oxotetradecanoyl-CoA + H+ + NADH in the cytosol. 3-hydroxyacyl-CoA dehydrogenase (3-oxotetradecanoyl-CoA) (EC 1.1.1.35), encoded by SEED_fig_6666666_289267_peg_1712 or SEED_fig_6666666_289267_peg_2063 or SEED_fig_6666666_289267_peg_687.
- Acetyl-CoA + Tetradecanoyl-CoA (n-C14:0CoA) <=> 3-Oxohexadecanoyl-CoA + CoA in the cytosol. Acetyl-CoA C-acyltransferase (tetradecanoyl-CoA) (r) (EC 2.3.1.9), encoded by SEED_fig_6666666_289267_peg_2064 or SEED_fig_6666666_289267_peg_686.
- 3-Oxohexadecanoyl-CoA + H+ + NADH <=> (S)-3-Hydroxyhexadecanoyl-CoA + NAD+ in the cytosol. 3-hydroxyacyl-CoA dehydrogenase (3-oxohexadecanoyl-CoA) (EC 1.1.1.35), encoded by SEED_fig_6666666_289267_peg_2063 or SEED_fig_6666666_289267_peg_687.
- (S)-3-Hydroxyhexadecanoyl-CoA + NAD+ => 3-Oxohexadecanoyl-CoA + H+ + NADH in the cytosol. 3-hydroxyacyl-CoA dehydrogenase (3-oxohexadecanoyl-CoA) (EC 1.1.1.35), encoded by SEED_fig_6666666_289267_peg_1712 or SEED_fig_6666666_289267_peg_2063 or SEED_fig_6666666_289267_peg_687.
- 3-Oxooctadecanoyl-CoA + CoA <=> Acetyl-CoA + Palmitoyl-CoA (n-C16:0CoA) in the cytosol. Acetyl-CoA acyltransferase (hexadecanoyl-CoA), (r), encoded by SEED_fig_6666666_289267_peg_2064 or SEED_fig_6666666_289267_peg_686.
- Acetyl-CoA + ATP + Bicarbonate => ADP + H+ + Malonyl-CoA + Phosphate in the cytosol. Acetyl-CoA carboxylase (EC 6.4.1.2), encoded by SEED_fig_6666666_289267_peg_2034 or (SEED_fig_6666666_289267_peg_2644 and SEED_fig_6666666_289267_peg_73) or (SEED_fig_6666666_289267_peg_2644 and SEED_fig_6666666_289267_peg_73 and SEED_fig_6666666_289267_peg_74) or (SEED_fig_6666666_289267_peg_2644 and SEED_fig_6666666_289267_peg_3078 and SEED_fig_6666666_289267_peg_73 and SEED_fig_6666666_289267_peg_74).
- Acyl carrier protein + Malonyl-CoA <=> CoA + Malonyl-[acyl-carrier protein] in the cytosol. Malonyl-CoA-ACP transacylase (EC 2.3.1.86), encoded by SEED_fig_6666666_289267_peg_1280 or SEED_fig_6666666_289267_peg_3242 or (SEED_fig_6666666_289267_peg_1280 and SEED_fig_6666666_289267_peg_1282).
- Acetoacetyl-ACP + 14 H+ + 4 Malonyl-[acyl-carrier protein] + 10 NADPH => 4 Acyl carrier protein + 4 CO2 + Dodecanoyl-ACP (n-C12:0ACP) + 5 H2O + 10 NADP+ in the cytosol. Fatty acid biosynthesis (n-C12:0), encoded by (SEED_fig_6666666_289267_peg_1281 and SEED_fig_6666666_289267_peg_1283 and SEED_fig_6666666_289267_peg_2649) or (SEED_fig_6666666_289267_peg_1281 and SEED_fig_6666666_289267_peg_1283 and SEED_fig_6666666_289267_peg_3215) or (SEED_fig_6666666_289267_peg_1281 and SEED_fig_6666666_289267_peg_2649 and SEED_fig_6666666_289267_peg_3166) or (SEED_fig_6666666_289267_peg_1281 and SEED_fig_6666666_289267_peg_3166 and SEED_fig_6666666_289267_peg_3215).
- Acyl carrier protein + Acetyl-CoA <=> Acetyl-ACP + CoA in the cytosol. Acetyl-CoA ACP transacylase (EC 2.3.1.86), encoded by SEED_fig_6666666_289267_peg_1118 or SEED_fig_6666666_289267_peg_1282 or SEED_fig_6666666_289267_peg_1837 or SEED_fig_6666666_289267_peg_3166 or SEED_fig_6666666_289267_peg_3290 or SEED_fig_6666666_289267_peg_3292 or SEED_fig_6666666_289267_peg_3298.
- Acetyl-ACP + H+ + Malonyl-[acyl-carrier protein] => Acyl carrier protein + Acetoacetyl-ACP + CO2 in the cytosol. Beta-ketoacyl-ACP synthase (EC 2.3.1.86), encoded by SEED_fig_6666666_289267_peg_1118 or SEED_fig_6666666_289267_peg_1283 or SEED_fig_6666666_289267_peg_1837 or SEED_fig_6666666_289267_peg_3166 or SEED_fig_6666666_289267_peg_3290 or SEED_fig_6666666_289267_peg_3292.
- Acetoacetyl-ACP + 17 H+ + 5 Malonyl-[acyl-carrier protein] + 12 NADPH => 5 Acyl carrier protein + 5 CO2 + 6 H2O + Myristoyl-ACP (n-C14:0ACP) + 12 NADP+ in the cytosol. Fatty acid biosynthesis (n-C14:0), encoded by SEED_fig_6666666_289267_peg_3292 or (SEED_fig_6666666_289267_peg_1281 and SEED_fig_6666666_289267_peg_1283 and SEED_fig_6666666_289267_peg_2649) or (SEED_fig_6666666_289267_peg_1281 and SEED_fig_6666666_289267_peg_1283 and SEED_fig_6666666_289267_peg_3215) or (SEED_fig_6666666_289267_peg_1281 and SEED_fig_6666666_289267_peg_2649 and SEED_fig_6666666_289267_peg_3166) or (SEED_fig_6666666_289267_peg_1281 and SEED_fig_6666666_289267_peg_3166 and SEED_fig_6666666_289267_peg_3215).
- Glycerol 3-phosphate + 0.14 Cis-hexadec-9-enoyl-[acyl-carrier protein] (n-C16:1) + 0.04 Myristoyl-ACP (n-C14:0ACP) + Cis-octadec-11-enoyl-[acyl-carrier protein] (n-C18:1) + 0.72 Palmitoyl-ACP (n-C16:0ACP) + 0.1 Cis-tetradec-7-enoyl-[acyl-carrier protein] (n-C14:1) => 2 Acyl carrier protein + 0.02 Phosphatidate (E.coli) in the cytosol. Phosphatidic acid synthase (Ecoli), encoded by SEED_fig_6666666_289267_peg_790.
- CTP + H+ + 0.02 Phosphatidate (E.coli) <=> Diphosphate + 0.02 CDPdiacylglycerol (E coli) in the cytosol. CDP-Diacylglycerol synthetase (Ecoli), encoded by SEED_fig_6666666_289267_peg_2656.
- Glycerol 3-phosphate + 0.02 CDPdiacylglycerol (E coli) <=> CMP + H+ + 0.02 Phosphatidylglycerophosphate (Ecoli) in the cytosol. Phosphatidylglycerol synthase (Ecoli), encoded by SEED_fig_6666666_289267_peg_3211.
- H2O + 0.02 Phosphatidylglycerophosphate (Ecoli) => Phosphate + 0.02 Phosphatidylglycerol (Ecoli) in the cytosol. Phosphatidylglycerol phosphate phosphatase (Ecoli) (EC 3.1.3.27), encoded by SEED_fig_6666666_289267_peg_2681.
- L-Serine + 0.02 CDPdiacylglycerol (E coli) <=> CMP + H+ + 0.02 Phosphatidylserine (Ecoli) in the cytosol. Phosphatidylserine syntase (Ecoli), encoded by SEED_fig_6666666_289267_peg_70.
- H+ + 0.02 Phosphatidylserine (Ecoli) => CO2 + 0.02 Phosphatidylethanolamine (ecoli) in the cytosol. Phosphatidylserine decarboxylase (Ecoli) (EC 4.1.1.65), encoded by SEED_fig_6666666_289267_peg_1433.
- Acetoacetyl-ACP + 16 H+ + 5 Malonyl-[acyl-carrier protein] + 11 NADPH => 5 Acyl carrier protein + 5 CO2 + 6 H2O + 11 NADP+ + Cis-tetradec-7-enoyl-[acyl-carrier protein] (n-C14:1) in the cytosol. Fatty acid biosynthesis (n-C14:1), encoded by SEED_fig_6666666_289267_peg_1281 and SEED_fig_6666666_289267_peg_2649 and SEED_fig_6666666_289267_peg_3166 and SEED_fig_6666666_289267_peg_3215.
- Acetoacetyl-ACP + 20 H+ + 6 Malonyl-[acyl-carrier protein] + 14 NADPH => 6 Acyl carrier protein + 6 CO2 + 7 H2O + 14 NADP+ + Palmitoyl-ACP (n-C16:0ACP) in the cytosol. Fatty acid biosynthesis (n-C16:0), encoded by SEED_fig_6666666_289267_peg_3292 or (SEED_fig_6666666_289267_peg_1281 and SEED_fig_6666666_289267_peg_1283 and SEED_fig_6666666_289267_peg_2649) or (SEED_fig_6666666_289267_peg_1281 and SEED_fig_6666666_289267_peg_1283 and SEED_fig_6666666_289267_peg_3215) or (SEED_fig_6666666_289267_peg_1281 and SEED_fig_6666666_289267_peg_2649 and SEED_fig_6666666_289267_peg_3166) or (SEED_fig_6666666_289267_peg_1281 and SEED_fig_6666666_289267_peg_3166 and SEED_fig_6666666_289267_peg_3215).
- Acetoacetyl-ACP + 19 H+ + 6 Malonyl-[acyl-carrier protein] + 13 NADPH => 6 Acyl carrier protein + 6 CO2 + 7 H2O + Cis-hexadec-9-enoyl-[acyl-carrier protein] (n-C16:1) + 13 NADP+ in the cytosol. Fatty acid biosynthesis (n-C16:1), encoded by SEED_fig_6666666_289267_peg_1281 and SEED_fig_6666666_289267_peg_2649 and SEED_fig_6666666_289267_peg_3166 and SEED_fig_6666666_289267_peg_3215.
- Acetoacetyl-ACP + 22 H+ + 7 Malonyl-[acyl-carrier protein] + 15 NADPH => 7 Acyl carrier protein + 7 CO2 + 8 H2O + 15 NADP+ + Cis-octadec-11-enoyl-[acyl-carrier protein] (n-C18:1) in the cytosol. Fatty acid biosynthesis (n-C18:1), encoded by SEED_fig_6666666_289267_peg_3292 or (SEED_fig_6666666_289267_peg_1281 and SEED_fig_6666666_289267_peg_1283 and SEED_fig_6666666_289267_peg_2649 and SEED_fig_6666666_289267_peg_3166 and SEED_fig_6666666_289267_peg_3215).
- Dodecanoyl-ACP (n-C12:0ACP) + 2 H+ + Malonyl-[acyl-carrier protein] + NADPH => (R)-3-Hydroxytetradecanoyl-[acyl-carrier protein] + Acyl carrier protein + CO2 + NADP+ in the cytosol. 3-hydroxy-myristoyl-ACP synthesis, encoded by SEED_fig_6666666_289267_peg_1118 or (SEED_fig_6666666_289267_peg_1281 and SEED_fig_6666666_289267_peg_1283) or (SEED_fig_6666666_289267_peg_1281 and SEED_fig_6666666_289267_peg_3166).
- Acetyl-CoA + H+ + Malonyl-[acyl-carrier protein] => Acetoacetyl-ACP + CO2 + CoA in the cytosol. Beta-ketoacyl-ACP synthase (2) (EC 2.3.1.180), encoded by SEED_fig_6666666_289267_peg_1118 or SEED_fig_6666666_289267_peg_3290 or SEED_fig_6666666_289267_peg_3292 or SEED_fig_6666666_289267_peg_3298.
- H+ + Malonyl-[acyl-carrier protein] => Acetyl-ACP + CO2 in the cytosol. Malonyl-ACP decarboxylase (EC 4.1.1.87), encoded by SEED_fig_6666666_289267_peg_1118 or SEED_fig_6666666_289267_peg_3166 or SEED_fig_6666666_289267_peg_3290 or SEED_fig_6666666_289267_peg_3292.
- 3-Oxododecanoyl-CoA + CoA => Acetyl-CoA + Decanoyl-CoA (n-C10:0CoA) in the cytosol. Acetyl-CoA C-acyltransferase (decanoyl-CoA) (r) (EC 2.3.1.9), encoded by SEED_fig_6666666_289267_peg_2064 or SEED_fig_6666666_289267_peg_686.
- 3-Oxododecanoyl-CoA + H+ + NADH <=> (S)-3-Hydroxydodecanoyl-CoA + NAD+ in the cytosol. 3-hydroxyacyl-CoA dehydrogenase (3-oxododecanoyl-CoA) (EC 1.1.1.35), encoded by SEED_fig_6666666_289267_peg_2063 or SEED_fig_6666666_289267_peg_687.
- (S)-3-Hydroxydodecanoyl-CoA + NAD+ => 3-Oxododecanoyl-CoA + H+ + NADH in the cytosol. 3-hydroxyacyl-CoA dehydrogenase (3-oxododecanoyl-CoA) (EC 1.1.1.35), encoded by SEED_fig_6666666_289267_peg_1712 or SEED_fig_6666666_289267_peg_2063 or SEED_fig_6666666_289267_peg_687.
- 3-Oxooctadecanoyl-CoA + H+ + NADH <=> (S)-3-Hydroxyoctadecanoyl-CoA + NAD+ in the cytosol. 3-hydroxyacyl-CoA dehydrogenase (3-oxooctadecanoyl-CoA), peroxisomal (EC 1.1.1.35), encoded by SEED_fig_6666666_289267_peg_2063 or SEED_fig_6666666_289267_peg_687.
- (S)-3-Hydroxyoctadecanoyl-CoA + NAD+ => 3-Oxooctadecanoyl-CoA + H+ + NADH in the cytosol. 3-hydroxyacyl-CoA dehydrogenase (3-oxooctadecanoyl-CoA) (EC 1.1.1.35), encoded by SEED_fig_6666666_289267_peg_1712 or SEED_fig_6666666_289267_peg_2063 or SEED_fig_6666666_289267_peg_687.